Amino sugar and nucleotide sugar metabolism in Agrobacterium fabrum str. C58
Subsystem of Agrobacterium_tumefaciens_str._C58_SEED_model (yw595/SEED), a genome-scale metabolic model of Agrobacterium fabrum str. C58. It holds 11 reactions and 18 genes.
The model file names no subsystems; reactions are grouped by the subsystem or pathway that their identifiers have in BiGG, VMH, KEGG or MetaCyc, so a group may be only a fragment of its pathway.

1. Acetyl-CoA:D-glucosamine-1-phosphate N-acetyltransferase, EC 2.3.1.4
   Acetyl-CoA + D-Glucosamine1-phosphate → CoA + H+ + N-Acetyl-D-glucosamine1-phosphate  (cytosol)
   Genes: peg.1803

2. UTP:N-acetyl-alpha-D-glucosamine-1-phosphate uridylyltransferase, EC 2.7.7.23
   UTP + N-Acetyl-D-glucosamine1-phosphate ⇌ PPi + UDP-N-acetylglucosamine  (cytosol)
   Genes: peg.1803

3. Phosphoenolpyruvate:UDP-N-acetyl-D-glucosamine, EC 2.5.1.7
   UDP-N-acetylglucosamine + Phosphoenolpyruvate ⇌ Phosphate + H+ + UDP-N-acetylglucosamine enolpyruvate  (cytosol)
   Genes: peg.537

4. UDP-N-acetylmuramate:NADP+ oxidoreductase, EC 1.1.1.158, 1.3.1.98
   NADPH + H+ + UDP-N-acetylglucosamine enolpyruvate → NADP + UDP-MurNAc  (cytosol)
   Genes: peg.2106

5. UDP-N-acetyl-D-glucosamine 4-epimerase, EC 5.1.3.7
   UDP-N-acetylglucosamine ⇌ UDP-N-acetyl-D-galactosamine  (cytosol)
   Genes: (peg.3154) or (peg.1647) or (peg.4609) or (peg.1976) or (peg.5135) or (peg.528) or (peg.2988) or (peg.3789) or (peg.3979)

6. Hexosaminidase, EC 3.2.1.52
   H2O + Chitobiose ⇌ 2 N-Acetyl-D-glucosamine  (cytosol)
   Genes: peg.2600

7. N-Acyl-D-glucosamine 2-epimerase, EC 5.1.3.8
   N-Acetyl-D-glucosamine ⇌ N-Acetyl-D-mannosamine  (cytosol)
   Genes: peg.2166

8. ATP:N-acyl-D-mannosamine 6-phosphotransferase, EC 2.7.1.60
   ATP + N-Acetyl-D-mannosamine ⇌ ADP + N-Acetylmannosamine 6-phosphate  (cytosol)
   Genes: peg.2613

9. N-Acetyl-D-glucosamine-6-phosphate amidohydrolase, EC 3.5.1.25
   H2O + N-Acetyl-D-glucosamine 6-phosphate ⇌ Acetate + D-Glucosamine phosphate  (cytosol)
   Genes: peg.2612

10. D-Glucosamine 1-phosphate 1,6-phosphomutase, EC 5.4.2.2
   D-Glucosamine1-phosphate ⇌ D-Glucosamine phosphate  (cytosol)
   Genes: peg.3541

11. D-Glucosamine-6-phosphate ketol-isomerase(deaminating), EC 3.5.99.6
   H2O + D-Glucosamine phosphate → NH3 + D-fructose-6-phosphate  (cytosol)
   Genes: peg.2611

Genes: peg.1803, peg.2600, peg.2612, peg.537, peg.2613, peg.3154, peg.1647, peg.4609, peg.1976, peg.5135, peg.528, peg.2988, peg.3789, peg.3979, peg.2166, peg.2106, peg.3541, peg.2611